One carbon pool by folate in Ligilactobacillus acidipiscis DSM 15836
Subsystem of Lactobacillus acidipiscis DSM 15836 (Tjmoutinho/Lactobacillus), a genome-scale metabolic model of Ligilactobacillus acidipiscis DSM 15836. It holds 9 reactions and 7 genes.
The model file names no subsystems; reactions are grouped by the subsystem or pathway that their identifiers have in BiGG, VMH, KEGG or MetaCyc, so a group may be only a fragment of its pathway.

reaction | equation | compartment | EC | gene rule | PMID
5,10-methylenetetrahydrofolate:NADP+ oxidoreductase | NADP + 5-10-Methylenetetrahydrofolate <-> NADPH + 5-10-Methenyltetrahydrofolate | cytosol | 1.5.1.5 | (1423716_._3_._peg_._1401 or 1423716_._3_._peg_._269) and (1423716_._3_._peg_._1401 or 1423716_._3_._peg_._269) | -
5,10-Methenyltetrahydrofolate 5-hydrolase(decyclizing) | H2O + 5-10-Methenyltetrahydrofolate <-> H+ + 10-Formyltetrahydrofolate | cytosol | 3.5.4.9 | 1423716_._3_._peg_._2023 or ((1423716_._3_._peg_._1401 or 1423716_._3_._peg_._269) and (1423716_._3_._peg_._1401 or 1423716_._3_._peg_._269)) | -
Formate:tetrahydrofolate ligase (ADP-forming) | ATP + Formate + Tetrahydrofolate <-> ADP + Phosphate + 10-Formyltetrahydrofolate | cytosol | 6.3.4.3 | 1423716_._3_._peg_._2023 | -
5-Formiminotetrahydrofolate ammonia-lyase (cyclizing) | NH3 + 5-10-Methenyltetrahydrofolate -> 2 H+ + 5-Formiminotetrahydrofolate | cytosol | 4.3.1.4 | 1423716_._3_._peg_._270 | -
5-Formyltetrahydrofolate:L-glutamate N-formiminotransferase | L-Glutamate + 5-Formyltetrahydrofolate <-> H+ + Tetrahydrofolate + N-Formyl-L-glutamate | cytosol | 2.1.2.5 | 1423716_._3_._peg_._42 | -
5,6,7,8-Tetrahydrofolate:NADP+ oxidoreductase | NADP + Tetrahydrofolate <-> NADPH + H+ + Dihydrofolate | cytosol | 1.5.1.3 | 1423716_._3_._peg_._2014 | -
Dihydrofolate:NADP+ oxidoreductase | NADP + Dihydrofolate <-> NADPH + H+ + Folate | cytosol | 1.5.1.3 | 1423716_._3_._peg_._2014 | -
5-Formyltetrahydrofolate cyclo-ligase (ADP-forming) | ATP + 5-Formyltetrahydrofolate -> ADP + Phosphate + 5-10-Methenyltetrahydrofolate | cytosol | 6.3.3.2 | 1423716_._3_._peg_._56 | -
5-methyltetrahydrofolate:NADP+ oxidoreductase | NADPH + H+ + 5-10-Methylenetetrahydrofolate -> NADP + 5-Methyltetrahydrofolate | cytosol | 1.5.1.20 | - | -

Genes: 1423716_._3_._peg_._1401, 1423716_._3_._peg_._269, 1423716_._3_._peg_._42, 1423716_._3_._peg_._2023, 1423716_._3_._peg_._270, 1423716_._3_._peg_._56, 1423716_._3_._peg_._2014